A KEGG organism pathway
Organism: Sorghum bicolor (sorghum) (Eukaryotes > Plants > Monocots > Grass family)
Derived from the reference map by orthology, which does not show that the pathway is active here.

[Reaction sequence 1]
Step 1: Nitrate => Nitrite. Nitrite + NAD+ + H2O <=> Nitrate + NADH + H+ (R00794, EC 1.7.1.1, 1.7.1.2). Catalysed by nitrate reductase (NAD(P)H): 8055422, 8078943, 8083522. Alternatively: Nitrite + NADP+ + H2O <=> Nitrate + NADPH + H+ (R00796, EC 1.7.1.2, 1.7.1.3). Catalysed by nitrate reductase (NAD(P)H): 8055422, 8078943, 8083522.
Step 2: Nitrite => Ammonia. Ammonia + 2 H2O + 6 Oxidized ferredoxin <=> Nitrite + 6 Reduced ferredoxin + 6 H+ (R00790, EC 1.7.7.1). Catalysed by ferredoxin-nitrite reductase: 8075200.

The pathway described above: Nitrogen cycle - Sorghum bicolor (sorghum)
KEGG pathway sbi01310
Class: Pathway map

[Modules complete in this genome]
- Assimilatory nitrate reduction, nitrate => ammonia (M00531)
